icosapentaenoate metabolites biosynthesis in an organism or community that the file does not name
Subsystem of C_acetobutylicum (DriesClose/Validation-PaRMMoSaHN), a genome-scale metabolic model of an organism or community that the file does not name. It holds 5 reactions and 1 gene.

1. ethylene oxide hydrolase, EC 3.3.2.10
   H2O + Ethylene oxide → 1,2-Ethanediol  (cytosol)
   Genes: BCPNCO_03850

2. 14,15-EET hydrolase, EC 3.3.2.10
   H2O + 14,15-EET ⇌ 14,15-DHET  (cytosol)
   Genes: BCPNCO_03850

3. 11,12-EET hydrolase, EC 3.3.2.10
   H2O + 11,12-EET ⇌ 11,12-DHET  (cytosol)
   Genes: BCPNCO_03850

4. 8,9-EET hydrolase, EC 3.3.2.10
   H2O + 8,9-EET ⇌ 8,9-DHET  (cytosol)
   Genes: BCPNCO_03850

5. 5,6-EET hydrolase, EC 3.3.2.10
   H2O + 5,6-EET ⇌ 5,6-DHET  (cytosol)
   Genes: BCPNCO_03850